673.18 (emmamglass/ProbioticsAndWomensHealth), a genome-scale metabolic model of Grimontia hollisae: subsystems with one or two reactions
The model file names no subsystems; reactions are grouped by the subsystem or pathway that their identifiers have in BiGG, VMH, KEGG or MetaCyc, so a group may be only a fragment of its pathway.
Gene identifiers with a prefix, such as gho:AL542_09305, appear to be sequence matches in KEGG and can belong to other species.

Butirosin and neomycin biosynthesis
1. FMNH2:NAD+ oxidoreductase (rxn03974_c), EC 1.5.1.-, 1.5.1.29, 1.5.1.39
   FMNH2 + NAD ⇌ FMN + NADH + H+  (cytosol)
   Genes: gho:AL542_09305

glycerol degradation V
1. Phosphoenolpyruvate:glycerone phosphotransferase (rxn00745_c), EC 2.7.1.121
   Phosphoenolpyruvate + Glycerone → Pyruvate + Glycerone-phosphate  (cytosol)
   Genes: tpro:Ga0080559_TMP3676 or cub:BJK06_17685 or agg:C1N71_06580

unsaturated, even numbered fatty acid beta-oxidation
1. Atech2 (rxn32636_c), EC 4.2.1.119, 4.2.1.17, 4.2.1.55
   3-Hydroxybutanoyl-CoA ⇌ H2O + Crotonyl-CoA  (cytosol)
   Genes: dex:HWD60_13890

molybdenum cofactor biosynthesis
1. ATP:molybdopterin adenylyltransferase (rxn16574_c), EC 2.7.7.75
   Molybdopterin + ATP ⇌ 5'-O-{[({[(5aR,8R,9aR)-2-amino-4-oxo-6-sulfanyl-7-sulfido-3,5,5a,8,9a,10-hexahydro-4H-pyrano[3,2-g]pteridin-8-yl]methoxy}phosphinato)oxy]phosphinato}adenosine + PPi  (cytosol)
   Genes: hol:HORIV_60920 or rpne:NCTC8284_03738 or gho:AL542_14440
2. Adenylyl-Molybdopterin:Molybdate Molybdate Transferase (Amp-Forming) (rxn16583_c), EC 2.10.1.1
   Molybdate + 5'-O-{[({[(5aR,8R,9aR)-2-amino-4-oxo-6-sulfanyl-7-sulfido-3,5,5a,8,9a,10-hexahydro-4H-pyrano[3,2-g]pteridin-8-yl]methoxy}phosphinato)oxy]phosphinato}adenosine + H+ ⇌ Mo-molybdopterin + H2O + AMP  (cytosol)
   Genes: ttp:E6P07_05175 or iva:Isova_2221 or gho:AL542_17960 or ssal:SPISAL_00235 or mhu:Mhun_0664 or avo:AMS64_07105 or gho:AL542_04300 or lxl:KDY119_02433 or aai:AARI_04680

superpathway of seleno-compound metabolism
1. O3-Acetyl-L-serine acetate-lyase (adding hydrogen sulfide) (rxn35480_c), EC 2.5.1.47
   Selenide + O-Acetyl-L-serine ⇌ Selenocysteine + Acetate  (cytosol)
   Genes: pfla:Pflav_073950 or thap:FNC98_15825 or gho:AL542_05645 or gho:AL542_13850

enterobacterial common antigen biosynthesis
1. Udp-N-Acetyl-D-Glucosamine:Undecaprenyl-Phosphate N-Acetyl-D-Glucosamine Phosphotransferase (rxn08040_c), EC 2.7.8.33
   Undecaprenylphosphate + UDP-N-acetylglucosamine ⇌ Undecaprenyl diphospho N-acetyl-glucosamine + UMP  (cytosol)
   Genes: gur:Gura_3046 or gho:AL542_04815

C5-Branched dibasic acid metabolism
1. Itaconate--CoA ligase (ADP-forming) (rxn30152_c), EC 6.2.1.5
   Itaconate + ATP + CoA ⇌ Itaconyl-CoA + ADP + Phosphate  (cytosol)
   Genes: gho:AL542_04445 or gho:AL542_04440

Ethylbenzene degradation
1. R05506 (rxn33363_c), EC 2.3.1.-, 2.3.1.16
   Benzoyl acetyl-CoA + CoA ⇌ Benzoyl-CoA + Acetyl-CoA  (cytosol)
   Genes: gho:AL542_05200 or gho:AL542_09500

Lipoic acid metabolism
1. octanoyl-[acp]:protein N6-octanoyltransferase (rxn07580_c), EC 2.3.1.181
   Apoprotein + Octanoyl-ACP ⇌ Protein N6-(octanoyl)lysine + H+ + ACP  (cytosol)
   Genes: pgi:PG_1343 or gho:AL542_13335

Aminoacyl-tRNA biosynthesis
1. Glu-Trna(Gln):L-Glutamine Amido-Ligase(Adp-Forming) (rxn10534_c), EC 6.3.5.7
   Glu-tRNA(Gln) + H2O + ATP + L-Glutamine ⇌ Gln-tRNA(Gln) + ADP + Phosphate + L-Glutamate + H+  (cytosol)
   Genes: gho:AL542_00385
2. Asp-tRNA(Asn):L-glutamine amido-ligase (ADP-forming) (rxn11595_c), EC 6.3.5.6
   Asn-tRNA(Asn) + ADP + Phosphate + L-Glutamate + 2 H+ ⇌ Asp-tRNA(Asn) + H2O + ATP + L-Glutamine  (cytosol)
   Genes: gho:AL542_00385

Naphthalene degradation
1. Alcohol:Nad+ Oxidoreductase (rxn31891_c), EC 1.1.1.1
   (2-Naphthyl)methanol + NAD ⇌ 2-Naphthaldehyde + NADH + H+  (cytosol)
   Genes: ene:ENT_01630 or ncl:C5F47_08205 or gho:AL542_04110 or gho:AL542_02345 or pca:Pcar_2506 or gho:AL542_05950 or std:SPPN_10495
2. 1-Hydroxymethylnaphthalene:Nad+ Oxidoreductase (rxn04726_c), EC 1.1.1.1
   1-Naphthalenemethanol + NAD ⇌ 1-Naphthaldehyde + NADH + H+  (cytosol)
   Genes: ene:ENT_01630 or ncl:C5F47_08205 or gho:AL542_04110 or gho:AL542_02345 or pca:Pcar_2506 or gho:AL542_05950 or std:SPPN_10495

Biosynthesis of ansamycins
1. 1-deoxy-1-imino-D-erythrose 4-phosphate synthase (rxn38499_c), EC 2.2.1.1
   Aminofructose 6-phosphate + ribose-5-phosphate ⇌ Iminoerythrose 4-phosphate + Sedoheptulose7-phosphate  (cytosol)
   Genes: gho:AL542_16835 or gho:AL542_07010 or apv:Apar_0129 or gho:AL542_01075

beta-alanine biosynthesis II
1. Propionate--Coa Ligase (rxn28089_c), EC 6.2.1.1, 6.2.1.17
   Propionate + ATP + CoA → PPi + AMP + H+ + Propionyl-CoA  (cytosol)
   Genes: gho:AL542_15440 or gho:AL542_10915

superpathway of cytosolic glycolysis (plants), pyruvate dehydrogenase and TCA cycle
1. 2-Oxoglutarate dehydrogenase complex (rxn17745_c), EC 1.2.1.M9, 1.2.4.2, 1.8.1.4
   NAD + CoA + 2-Oxoglutarate ⇌ NADH + CO2 + Succinyl-CoA  (cytosol)
   Genes: brn:D1F64_10205 or cfm:BJL90_11110 or gho:AL542_07350 or gho:AL542_04455 or gho:AL542_04450 or gho:AL542_08420

Fluorobenzoate degradation
1. 5-fluoromuconolactone lactonohydrolase (rxn07908_c), EC 3.1.1.45
   5-Fluoromuconolactone + H2O ⇌ F- + 2 H+ + Maleylacetate  (cytosol)
   Genes: xba:C7S18_18470 or thc:TCCBUS3UF1_17280
2. 4-fluoromuconolactone lactonohydrolase (rxn07909_c), EC 3.1.1.45
   4-Fluoromuconolactone + H2O ⇌ 2 H+ + F- + Maleylacetate  (cytosol)
   Genes: xba:C7S18_18470 or thc:TCCBUS3UF1_17280

superpathway of (Kdo)2-lipid A biosynthesis
1. D-Arabinose-5-Phosphate Aldose-Ketose-Isomerase (rxn32044_c), EC 5.3.1.13
   D-Ribulose5-phosphate ⇌ D-Arabinose5-phosphate  (cytosol)
   Genes: gho:AL542_07640

Kdo transfer to lipid IVA III (Chlamydia)
1. Cmp-3-Deoxy-D-Manno-Oct-2-Ulosonate:(Kdo)2-Lipid Iva 3-Deoxy-D-Manno-Oct-2-Ulosonate Transferase [(2->8) Glycosidic Bond-Forming] (rxn16607_c), EC 2.4.99.14
   CMP-KDO + kdo2-lipid iva ⇌ Kdo3-lipid IVA + CMP + H+  (cytosol)
   Genes: gho:AL542_08695 or hhl:Halha_2401 or hor:Hore_18890

cyanate degradation
1. Carbonic acid hydro-lyase (rxn37640_c), EC 4.2.1.1
   H+ + H2CO3 ⇌ H2O + CO2  (cytosol)
   Genes: alg:AQULUS_11450 or dar:Daro_0099 or gho:AL542_07280

S-methyl-5'-thioadenosine degradation III
1. S-Methyl-5'-Thioadenosine Amidohydrolase (rxn16503_c), EC 3.5.4.31
   5-Methylthioadenosine + H2O + H+ ⇌ 5'-Deoxy-5'-methylthioinosine + NH3  (cytosol)
   Genes: gho:AL542_12420

pyruvate fermentation to acetate and lactate I
1. Pyruvate Dehydrogenase (rxn30418_c), EC 1.2.1.-, 1.2.1.M10, 1.2.4.1
   NAD + CoA + Pyruvate ⇌ NADH + CO2 + Acetyl-CoA  (cytosol)
   Genes: cfm:BJL90_11110 or gho:AL542_07360 or gho:AL542_07350 or ace:Acel_1046 or gho:AL542_07355 or gho:AL542_08420

lactose degradation II
1. 3-Ketolactose Hydrolase (rxn38162_c), EC 3.2.1.23
   3-Ketolactose + H2O ⇌ 3-Keto-beta-D-galactose + beta-D-Glucose  (cytosol)
   Genes: pmw:B2K_29645

citrate lyase activation
1. Atp:3'-Dephospho-Coa 5-Triphosphoribosyltransferase (rxn09320_c), EC 2.4.2.52, 2.7.8.25
   ATP + Dephospho-CoA ⇌ 2'-(5''-triphosphoribosyl)-3'-dephospho-CoA + Adenine  (cytosol)
   Genes: auh:AWM75_07060

Styrene degradation
1. NIT2 (NITRILASE 2) (rxn31354_c), EC 3.5.5.1
   NH3 + PACT → Benzyl cyanide + 2 H2O + H+  (cytosol)
   Genes: amc:MADE_1001325
2. Acrylamidase (rxn38278_c), EC 3.5.1.4
   Acrylamide + H2O → Acrylate + NH3  (cytosol)
   Genes: lagg:B0E33_10030 or vei:Veis_0353

Xylene degradation
1. 2-Hydroxy-5-Methyl-Cis,Cis-Muconate 2-Oxo-5-Methyl-Cis-Muconate Isomerase (rxn03690_c), EC 5.3.2.-
   2-Hydroxy-5-methyl-cis,cis-muconate ⇌ 2-Oxo-5-methyl-cis-muconate  (cytosol)
   Genes: bhk:B4U37_13925

Caprolactam degradation
1. epsilon-Caprolactone lactonohydrolase (rxn02663_c), EC 3.1.1.-, 3.1.1.17
   2-Oxepanone + H2O → 6-Hydroxyhexanoate + H+  (cytosol)
   Genes: mgk:FSB76_22210 or lmoi:VV02_08280 or psl:Psta_4204 or kphy:AOZ06_24390 or lmoi:VV02_16325

Glycosphingolipid biosynthesis - ganglio series
1. N-Acetyl-D-galactosaminyl-(N-acetylneuraminyl)-D-galactosyl-D- glucosylceramide N-acetylhexosaminohydrolase (rxn15478_c), EC 3.2.1.52
   GM2 + H2O ⇌ N-Acetyl-beta-D-galactosamine + GM3  (cytosol)
   Genes: gho:AL542_12145

Steroid degradation
1. 5-androstene-3,17-dione delta5-delta4-isomerase (rxn16802_c), EC 5.3.3.1
   5-Androstene-3,17-dione ⇌ Androstenedione  (cytosol)
   Genes: hyn:F9K07_07025

Synthesis and degradation of ketone bodies
1. 3-Hydroxybutanoate:Nad+ Oxidoreductase, Glyoxysome (rxn34633_c), EC 1.1.1.30
   (R)-3-Hydroxybutanoate + NAD ⇌ NADH + H+ + Acetoacetate  (cytosol)
   Genes: gho:AL542_15095 or pgd:Gal_01044

Phosphonate and phosphinate metabolism
1. acetyl-CoA:demethylphosphinothricin N-acetyltransferase (rxn14043_c), EC 2.3.1.-, 2.3.1.183
   Demethylphosphinothricin + Acetyl-CoA ⇌ N-Adpt + CoA + H+  (cytosol)
   Genes: gho:AL542_16205

Carbon fixation pathways in prokaryotes
1. Propanoyl-Coa:Nadp+ 2-Oxidoreductase, Nucleus (rxn35427_c), EC 1.3.1.-, 1.3.1.84
   NADP + Propionyl-CoA ⇌ NADPH + H+ + Acrylyl-CoA  (cytosol)
   Genes: gho:AL542_09505

ribose phosphorylation
1. D-Ribose Pyranase (rxn11775_c), EC 5.-.-.-, 5.4.99.-, 5.4.99.62
   Ribose ⇌ beta-D-Ribofuranose  (cytosol)
   Genes: gho:AL542_02380

hydrogen oxidation II (aerobic, NAD)
1. Hydrogen:NAD+ oxidoreductase (rxn05887_c), EC 1.12.1.2, 1.12.1.5
   NAD + H2 ⇌ NADH + H+  (cytosol)
   Genes: gho:AL542_16875

nitrate reduction I (denitrification)
1. Trans-Rxn0-239.Cp (rxn09004_c)
   Nitrite [extracellular] + Nitrate [extracellular] ⇌ Nitrite [cytosol] + Nitrate [cytosol]

iron reduction and absorption
1. RXN-9458.ce (rxn25583_c)
   2 Fe2+ [extracellular] ⇌ 2 Fe2+ [cytosol]

L-lysine biosynthesis I
1. L-Aspartate-4-Semialdehyde Hydro-Lyase (Adding Pyruvate And Cyclizing) (rxn01644_c), EC 4.2.1.52
   Pyruvate + L-Aspartate4-semialdehyde → Dihydrodipicolinate + 2 H2O + H+  (cytosol)

type IV lipoteichoic acid biosynthesis (S. pneumoniae)
1. choline transport via diffusion (extracellular to periplasm) (rxn08214_c)
   Choline [extracellular] ⇌ Choline [cytosol]